A KEGG organism pathway
Organism: Pseudarthrobacter sp. L1SW (Prokaryotes > Bacteria > Actinomycetota > Pseudarthrobacter)
The steps and any description are KEGG's general ones. This genome's genes are matched to them by orthology.
Only part of this genome's gene assignments is listed here.

Reactions:
  1D-myo-Inositol 3-phosphate => myo-Inositol. 1D-myo-Inositol 3-phosphate + H2O <=> myo-Inositol + Orthophosphate (R01187, EC 3.1.3.25). Catalysed by myo-inositol-1(or 4)-monophosphatase: KTR40_04020, KTR40_06260.
  Inositol 1-phosphate => myo-Inositol. Inositol 1-phosphate + H2O <=> myo-Inositol + Orthophosphate (R01185, EC 3.1.3.25). Catalysed by myo-inositol-1(or 4)-monophosphatase: KTR40_04020, KTR40_06260.
  myo-Inositol <=> 2,4,6/3,5-Pentahydroxycyclohexanone. myo-Inositol + NAD+ <=> 2,4,6/3,5-Pentahydroxycyclohexanone + NADH + H+ (R01183, EC 1.1.1.18). Catalysed by myo-inositol 2-dehydrogenase / D-chiro-inositol 1-dehydrogenase: KTR40_04100, KTR40_04150, KTR40_04155, KTR40_04165, KTR40_04520.
  2,4,6/3,5-Pentahydroxycyclohexanone <=> 3D-3,5/4-Trihydroxycyclohexane-1,2-dione. 2,4,6/3,5-Pentahydroxycyclohexanone <=> 3D-3,5/4-Trihydroxycyclohexane-1,2-dione + H2O (R02782, EC 4.2.1.44). Catalysed by inosose dehydratase: KTR40_04095, KTR40_05040.
  3D-3,5/4-Trihydroxycyclohexane-1,2-dione => 5-Deoxy-D-glucuronate. 3D-3,5/4-Trihydroxycyclohexane-1,2-dione + H2O <=> 5-Deoxy-D-glucuronate (R08603, EC 3.7.1.22). Catalysed by 3D-(3,5/4)-trihydroxycyclohexane-1,2-dione acylhydrolase (decyclizing): iolD (KTR40_04085).
  5-Deoxy-D-glucuronate <=> 2-Deoxy-5-keto-D-gluconic acid (R08503, EC 5.3.1.30). Catalysed by 5-deoxy-glucuronate isomerase: iolB (KTR40_04180).
  2-Deoxy-5-keto-D-gluconic acid => 2-Deoxy-5-keto-D-gluconic acid 6-phosphate. 2-Deoxy-5-keto-D-gluconic acid + ATP <=> 2-Deoxy-5-keto-D-gluconic acid 6-phosphate + ADP (R05661, EC 2.7.1.92). Catalysed by 5-dehydro-2-deoxygluconokinase: iolC (KTR40_04075).
  3-Oxopropanoate => Acetyl-CoA. 3-Oxopropanoate + CoA + NAD+ <=> Acetyl-CoA + CO2 + NADH + H+ (R00705, EC 1.2.1.18, 1.2.1.27). Catalysed by malonate-semialdehyde dehydrogenase (acetylating) / methylmalonate-semialdehyde dehydrogenase: KTR40_02590, KTR40_06385.
  3-Oxopropanoate => Acetyl-CoA. 3-Oxopropanoate + CoA + NADP+ <=> Acetyl-CoA + CO2 + NADPH + H+ (R00706, EC 1.2.1.18). Catalysed by malonate-semialdehyde dehydrogenase (acetylating) / methylmalonate-semialdehyde dehydrogenase: KTR40_02590, KTR40_06385.
  Glycerone phosphate => D-Glyceraldehyde 3-phosphate. D-Glyceraldehyde 3-phosphate <=> Glycerone phosphate (R01015, EC 5.3.1.1). Catalysed by triosephosphate isomerase (TIM): tpiA (KTR40_08880).
  1D-myo-Inositol 3-phosphate => 1-Phosphatidyl-1D-myo-inositol 3-phosphate. 1D-myo-Inositol 3-phosphate + CDP-diacylglycerol <=> 1-Phosphatidyl-1D-myo-inositol 3-phosphate + CMP (R13328, EC 2.7.8.-). Catalysed by phosphatidylinositol phosphate synthase: KTR40_10015.
  myo-Inositol 4-phosphate => myo-Inositol. myo-Inositol 4-phosphate + H2O <=> myo-Inositol + Orthophosphate (R01186, EC 3.1.3.25). Catalysed by myo-inositol-1(or 4)-monophosphatase: KTR40_04020, KTR40_06260.
  D-Glucose 6-phosphate <=> 1D-myo-Inositol 3-phosphate (R07324, EC 5.5.1.4). Catalysed by myo-inositol-1-phosphate synthase: KTR40_13030.
  1D-chiro-Inositol <=> 1-Keto-D-chiro-inositol. 1D-chiro-Inositol + NAD+ <=> 1-Keto-D-chiro-inositol + NADH + H+ (R09951, EC 1.1.1.369). Catalysed by myo-inositol 2-dehydrogenase / D-chiro-inositol 1-dehydrogenase: KTR40_04100, KTR40_04150, KTR40_04155, KTR40_04165, KTR40_04520.

The pathway described above: Inositol phosphate metabolism - Pseudarthrobacter sp. L1SW
KEGG pathway psls00562
Class: Metabolism > Carbohydrate metabolism
